Pathway: Monobactam biosynthesis - Planococcus sp. PAMC 21323
KEGG pathway pln00261
Organism: Planococcus sp. PAMC 21323 (Prokaryotes > Bacteria > Bacilli > Planococcus)
The steps and any description are KEGG's general ones. This genome's genes are matched to them by orthology.
Class: Metabolism > Biosynthesis of other secondary metabolites

Monobactams are beta-lactam antibiotics containing a monocyclic beta-lactam nucleus, which is structurally different from penicillin and cephalosporin core structures with another fused ring. This diagram shows biosynthesis of nocardicin A, a naturally occurring monobactam, via the pentapeptide formed by condensation of L-4-hydroxyphenylglycine (L-pHPG), L-arginine and L-serine. Other naturally occurring monobactams are also shown but the biosynthetic pathway is not yet fully characterized. Sulfazecin and other 3-aminomonobactamic acid derivatives are derived from serine or threonine, and tabtoxinine-beta-lactam is a phytotoxin. Aztreonam, a synthetic monobactam originally isolated as SQ 26,180 from Chromobacterium violaceum, is the first clinically used monobactam.

Reactions:
* L-Aspartate => 4-Phospho-L-aspartate. ATP + L-Aspartate <=> ADP + 4-Phospho-L-aspartate (R00480, EC 2.7.2.4). Catalysed by aspartate kinase: Plano_1158, Plano_2174.
* Pyruvate + L-Aspartate 4-semialdehyde => (2S,4S)-4-Hydroxy-2,3,4,5-tetrahydrodipicolinate. L-Aspartate 4-semialdehyde + Pyruvate <=> (2S,4S)-4-Hydroxy-2,3,4,5-tetrahydrodipicolinate + H2O (R10147, EC 4.3.3.7). Catalysed by 4-hydroxy-tetrahydrodipicolinate synthase: Plano_2765.
* (2S,4S)-4-Hydroxy-2,3,4,5-tetrahydrodipicolinate => 2,3,4,5-Tetrahydrodipicolinate. 2,3,4,5-Tetrahydrodipicolinate + NAD+ + H2O <=> (2S,4S)-4-Hydroxy-2,3,4,5-tetrahydrodipicolinate + NADH + H+ (R04198, EC 1.17.1.8). Catalysed by 4-hydroxy-tetrahydrodipicolinate reductase: Plano_1769.
* (2S,4S)-4-Hydroxy-2,3,4,5-tetrahydrodipicolinate => 2,3,4,5-Tetrahydrodipicolinate. 2,3,4,5-Tetrahydrodipicolinate + NADP+ + H2O <=> (2S,4S)-4-Hydroxy-2,3,4,5-tetrahydrodipicolinate + NADPH + H+ (R04199, EC 1.17.1.8). Catalysed by 4-hydroxy-tetrahydrodipicolinate reductase: Plano_1769.

Other genes on the map:
* Plano_1874: aspartate-semialdehyde dehydrogenase [K00133; EC 1.2.1.11]
